AGORA2 Bacillus atrophaeus UCMB 5137: Galactose metabolism
Organism: Bacillus atrophaeus UCMB 5137
7 reactions and 15 genes.

- 6-Phospho-D-galactose <=> D-Tagatose 6-phosphate in the cytosol. galactose-6-phosphate isomerase (EC 5.3.1.26), encoded by WP_035175521.1 or D068_RS13240.
- D-Glucose 1-phosphate + H+ + UTP <=> Diphosphate + UDPglucose in the cytosol. UTP-Glucose-1-Phosphate Uridylyltransferase (EC 2.7.7.9), encoded by D068_RS16620 or WP_010790099.1.
- UDPglucose <=> UDP-D-galactose(2-) in the cytosol. UDPglucose 4-Epimerase (EC 5.1.3.2), encoded by WP_010790182.1 or D068_RS17090 or D068_RS18220 or AAHT65_RS10880 [WP_010787904.1] or D068_RS02985.
- D-galactopyranose 1-phosphate + H+ + UTP <=> Diphosphate + UDP-D-galactose(2-) in the cytosol. Galactose-1-Phosphate Uridylyltransferase (EC 2.7.7.10, 2.7.7.64), encoded by D068_RS17885 or WP_010790304.1.
- 3-Ketolactose + H2O <=> 3-Keto-beta-D-galactose + beta D-glucose in the cytosol. 3-Ketolactose galactohydrolase, encoded by WP_010787886.1 or D068_RS02340.
- H2O + Lactose => D-Galactose + D-glucose in the cytosol. b-galactosidase (EC 3.2.1.23), encoded by (WP_010787886.1 or D068_RS02340) or (D068_RS02340 or WP_010787886.1).
- ATP + D-Galactose => ADP + D-galactopyranose 1-phosphate + H+ in the cytosol. Galactokinase (EC 2.7.1.6), encoded by D068_RS17890 or WP_010790305.1.

Genes: WP_035175521.1, D068_RS13240, D068_RS17890, WP_010790305.1, D068_RS17885, WP_010790304.1, D068_RS16620, WP_010790099.1, WP_010787886.1, D068_RS02340, WP_010790182.1, D068_RS17090, D068_RS18220, AAHT65_RS10880, D068_RS02985